Degradation of aromatic compounds - Hirschia baltica
KEGG pathway hba01220
Organism: Hirschia baltica (Prokaryotes > Bacteria > Alphaproteobacteria > Hirschia)
Derived from the reference map by orthology, which does not show that the pathway is active here.
Class: Pathway map

Microorganisms are known to be capable of degrading diverse chemical substances including man-made chemicals in the environment that are mostly aromatic compounds. This diagram illustrates combination patterns of reaction modules for biodegradation of aromatic compounds, consisting of three main types of ring dihydroxylation modules, followed by meta- or ortho-cleavage modules, together with an optional preprocessing module for converting methyl group to carboxyl group on the aromatic ring.

## Reactions
2-Hydroxymuconate <=> gamma-Oxalocrotonate (R03966, EC 5.3.2.6). Catalysed by 4-oxalocrotonate tautomerase: Hbal_1038.
2-Hydroxy-2,4-pentadienoate => 4-Hydroxy-2-oxopentanoate. 2-Hydroxy-2,4-pentadienoate + H2O <=> 4-Hydroxy-2-oxopentanoate (R02601, EC 4.2.1.80). Catalysed by 2-keto-4-pentenoate hydratase: Hbal_2819.
2-Hydroxy-5-methyl-cis,cis-muconate <=> 2-Oxo-5-methyl-cis-muconate (R05389, EC 5.3.2.6). Catalysed by 4-oxalocrotonate tautomerase: Hbal_1038.
trans-Cinnamate => cis-3-(3-Carboxyethenyl)-3,5-cyclohexadiene-1,2-diol. trans-Cinnamate + Oxygen + NADH + H+ <=> cis-3-(3-Carboxyethenyl)-3,5-cyclohexadiene-1,2-diol + NAD+ (R06783, EC 1.14.12.19). Catalysed by 3-phenylpropionate/trans-cinnamate dioxygenase ferredoxin reductase component: Hbal_2481, Hbal_2541, Hbal_2822.
trans-3-Hydroxycinnamate => trans-2,3-Dihydroxycinnamate. trans-3-Hydroxycinnamate + Oxygen + NADH + H+ <=> trans-2,3-Dihydroxycinnamate + H2O + NAD+ (R06787, EC 1.14.13.127). Catalysed by 3-(3-hydroxy-phenyl)propionate hydroxylase: Hbal_2586.
5-Carboxymethyl-2-hydroxymuconate <=> 5-Carboxy-2-oxohept-3-enedioate (R04379, EC 5.3.3.10). Catalysed by 5-carboxymethyl-2-hydroxymuconate isomerase: Hbal_0574.
2-Carboxy-2,5-dihydro-5-oxofuran-2-acetate => 2-Oxo-2,3-dihydrofuran-5-acetate. 2-Carboxy-2,5-dihydro-5-oxofuran-2-acetate <=> 2-Oxo-2,3-dihydrofuran-5-acetate + CO2 (R03470, EC 4.1.1.44). Catalysed by 4-carboxymuconolactone decarboxylase: Hbal_2006.
epsilon-Caprolactone => 6-Hydroxyhexanoic acid. epsilon-Caprolactone + H2O <=> 6-Hydroxyhexanoic acid (R03751, EC 3.1.1.17). Catalysed by gluconolactonase: Hbal_3079.
Adipate semialdehyde => Adipate. Adipate semialdehyde + NADP+ + H2O <=> Adipate + NADPH + H+ (R05099, EC 1.2.1.4). Catalysed by NADP-dependent aldehyde dehydrogenase: Hbal_2501.
3-(3-Hydroxyphenyl)propanoic acid => 3-(2,3-Dihydroxyphenyl)propanoate. 3-(3-Hydroxyphenyl)propanoic acid + Oxygen + NADH + H+ <=> 3-(2,3-Dihydroxyphenyl)propanoate + H2O + NAD+ (R06786, EC 1.14.13.127). Catalysed by 3-(3-hydroxy-phenyl)propionate hydroxylase: Hbal_2586.
Phenylpropanoate => cis-3-(Carboxy-ethyl)-3,5-cyclo-hexadiene-1,2-diol. Phenylpropanoate + Oxygen + NADH + H+ <=> cis-3-(Carboxy-ethyl)-3,5-cyclo-hexadiene-1,2-diol + NAD+ (R06782, EC 1.14.12.19). Catalysed by 3-phenylpropionate/trans-cinnamate dioxygenase ferredoxin reductase component: Hbal_2481, Hbal_2541, Hbal_2822.
1-Hydroxymethylnaphthalene => 1-Naphthaldehyde. 1-Hydroxymethylnaphthalene + NAD+ <=> 1-Naphthaldehyde + NADH + H+ (R06917, EC 1.1.1.1). Catalysed by S-(hydroxymethyl)glutathione dehydrogenase / alcohol dehydrogenase: Hbal_2865.
(2-Naphthyl)methanol => 2-Naphthaldehyde. (2-Naphthyl)methanol + NAD+ <=> 2-Naphthaldehyde + NADH + H+ (R06927, EC 1.1.1.1). Catalysed by S-(hydroxymethyl)glutathione dehydrogenase / alcohol dehydrogenase: Hbal_2865.
